One subsystem of SRR9205875.asm1 (Gibbons-Lab/2021_microbiome_course_data), a genome-scale metabolic model of an organism or community that the file does not name: 4 reactions and 3 genes.
The model file names no subsystems; reactions are grouped by the subsystem or pathway that their identifiers have in BiGG, VMH, KEGG or MetaCyc, so a group may be only a fragment of its pathway.

reaction | equation | compartment | EC | gene rule | PMID
Isocitrate:NADP+ oxidoreductase (decarboxylating) | Isocitrate + Nicotinamide adenine dinucleotide phosphate <-> H+ + Nicotinamide adenine dinucleotide phosphate - reduced + Oxalosuccinate | cytosol | - | k141_1549_21 | -
Oxalosuccinate carboxy-lyase (2-oxoglutarate-forming) | H+ + Oxalosuccinate -> 2-Oxoglutarate + CO2 | cytosol | - | k141_1549_21 | -
Phosphofructokinase (s7p) | ATP + Sedoheptulose 7-phosphate -> ADP + Sedoheptulose 1,7-bisphosphate + H+ | cytosol | - | k141_1549_16 | -
Succinate dehydrogenase dehydrogenase (menaquinone 8 as acceptor) | Flavin adenine dinucleotide oxidized + 2 H+ + Menaquinone 7 + Succinate -> Flavin adenine dinucleotide reduced + Fumarate + Menaquinol 7 | cytosol | - | k141_214_16 | -

Subsystem: Energy Production and Conversion